Folate biosynthesis in Latilactobacillus sakei
Subsystem of Lactobacillus sakei strain FAM18311 (Tjmoutinho/Lactobacillus), a genome-scale metabolic model of Latilactobacillus sakei. It holds 9 reactions and 7 genes.
The model file names no subsystems; reactions are grouped by the subsystem or pathway that their identifiers have in BiGG, VMH, KEGG or MetaCyc, so a group may be only a fragment of its pathway.

1. ATP:2-amino-4-hydroxy-6-hydroxymethyl-7,8-dihydropteridine 6'-pyrophosphotransferase (rxn02503_c), EC 2.7.6.3
   ATP + 6-hydroxymethyl dihydropterin <=> AMP + H+ + 2-Amino-4-hydroxy-6-hydroxymethyl-7-8-dihydropteridinediphosphate  (cytosol)
   Genes: 1599__SBML_DOT8SBML_DOT__peg_._1100

2. 2-amino-4-hydroxy-6-hydroxymethyl-7,8-dihydropteridine-diphosphate:4-aminobenzoate 2-amino-4-hydroxydihydropteridine-6-methenyltransferase (rxn02201_c), EC 2.5.1.15
   ABEE + 2-Amino-4-hydroxy-6-hydroxymethyl-7-8-dihydropteridinediphosphate => PPi + H+ + Dihydropteroate  (cytosol)
   Genes: 1599__SBML_DOT8SBML_DOT__peg_._1097

3. 2-amino-4-hydroxy-6-hydroxymethyl-7,8-dihydropteridine:4-aminobenzoate 2-amino-4-hydroxydihydropteridine-6-methenyltransferase (rxn02200_c), EC 2.5.1.15
   ABEE + 6-hydroxymethyl dihydropterin <=> H2O + Dihydropteroate  (cytosol)
   Genes: 1599__SBML_DOT8SBML_DOT__peg_._1097

4. 7,8-dihydropteroate:L-glutamate ligase (ADP-forming) (rxn01603_c), EC 6.3.2.12, 6.3.2.17
   ATP + L-Glutamate + Dihydropteroate => ADP + Phosphate + H+ + Dihydrofolate  (cytosol)
   Genes: (1599__SBML_DOT8SBML_DOT__peg_._1098 or 1599__SBML_DOT8SBML_DOT__peg_._841) and (1599__SBML_DOT8SBML_DOT__peg_._1098 or 1599__SBML_DOT8SBML_DOT__peg_._841)

5. GTP 8,9-hydrolase (rxn00302_c), EC 3.5.4.16
   H2O + GTP => Formamidopyrimidine nucleoside triphosphate  (cytosol)
   Genes: 1599__SBML_DOT8SBML_DOT__peg_._1099 or (1599__SBML_DOT8SBML_DOT__peg_._1750 or 1599__SBML_DOT8SBML_DOT__peg_._84)

6. formamidopyrimidine nucleoside triphosphate amidohydrolase (rxn03419_c), EC 3.5.4.16
   H2O + Formamidopyrimidine nucleoside triphosphate <=> Formate + H+ + 2,5-Diaminopyrimidine nucleoside triphosphate  (cytosol)
   Genes: 1599__SBML_DOT8SBML_DOT__peg_._1099 or (1599__SBML_DOT8SBML_DOT__peg_._1750 or 1599__SBML_DOT8SBML_DOT__peg_._84)

7. 2,5-Diaminopyrimidine nucleoside triphosphate mutase (rxn03421_c), EC 3.5.4.16
   2,5-Diaminopyrimidine nucleoside triphosphate <=> 2,5-Diamino-6-(5'-triphosphoryl-3',4'-trihydroxy-2'-oxopentyl)- amino-4-oxopyrimidine  (cytosol)
   Genes: 1599__SBML_DOT8SBML_DOT__peg_._1099 or (1599__SBML_DOT8SBML_DOT__peg_._1750 or 1599__SBML_DOT8SBML_DOT__peg_._84)

8. 2-Amino-4-hydroxy-6-(erythro-1,2,3-trihydroxypropyl) dihydropteridine triphosphate hydrolase (rxn03174_c), EC 3.5.4.16
   2,5-Diamino-6-(5'-triphosphoryl-3',4'-trihydroxy-2'-oxopentyl)- amino-4-oxopyrimidine => H2O + 7,8-Dihydroneopterin 3'-triphosphate  (cytosol)
   Genes: 1599__SBML_DOT8SBML_DOT__peg_._1099 or (1599__SBML_DOT8SBML_DOT__peg_._1750 or 1599__SBML_DOT8SBML_DOT__peg_._84)

9. Tetrahydrofolate:L-glutamate gamma-ligase (ADP-forming) (rxn00689_c), EC 6.3.2.17
   ATP + L-Glutamate + Tetrahydrofolate => ADP + Phosphate + H+ + THF-L-glutamate  (cytosol)
   Genes: (1599__SBML_DOT8SBML_DOT__peg_._1098 or 1599__SBML_DOT8SBML_DOT__peg_._841) and (1599__SBML_DOT8SBML_DOT__peg_._1098 or 1599__SBML_DOT8SBML_DOT__peg_._841)

Genes: 1599__SBML_DOT8SBML_DOT__peg_._1097, 1599__SBML_DOT8SBML_DOT__peg_._1099, 1599__SBML_DOT8SBML_DOT__peg_._1750, 1599__SBML_DOT8SBML_DOT__peg_._84, 1599__SBML_DOT8SBML_DOT__peg_._1100, 1599__SBML_DOT8SBML_DOT__peg_._1098, 1599__SBML_DOT8SBML_DOT__peg_._841